SRR22360817_bin.11 (ParkinsonLab/Chicken_microbiome): Fatty acid elongation
Organism: an organism or community that the file does not name
12 reactions.
The model file names no subsystems; reactions are grouped by the subsystem or pathway that their identifiers have in BiGG, VMH, KEGG or MetaCyc, so a group may be only a fragment of its pathway.

1. butanoyl-CoA:acetyl-CoA C-butanoyltransferase, EC 2.3.1.16
   Acetyl-CoA + Butyryl-CoA ⇌ CoA + 3-Oxohexanoyl-CoA  (cytosol)

2. (S)-Hydroxyhexanoyl-CoA:NAD+ oxidoreductase, EC 1.1.1.35
   NAD + (S)-Hydroxyhexanoyl-CoA ⇌ H+ + NADH + 3-Oxohexanoyl-CoA  (cytosol)

3. Octanoyl-CoA:acetyl-CoA C-acyltransferase, EC 2.3.1.16
   Acetyl-CoA + Octanoyl-CoA ⇌ CoA + 3-Oxodecanoyl-CoA  (cytosol)

4. (S)-Hydroxydecanoyl-CoA:NAD+ oxidoreductase, EC 1.1.1.35
   NAD + (S)-Hydroxydecanoyl-CoA ⇌ H+ + NADH + 3-Oxodecanoyl-CoA  (cytosol)

5. (S)-3-Hydroxydodecanoyl-CoA hydro-lyase, EC 4.2.1.17
   (S)-3-Hydroxydodecanoyl-CoA ⇌ H2O + (2E)-Dodecenoyl-CoA  (cytosol)

6. (S)-3-Hydroxydodecanoyl-CoA:NAD+ oxidoreductase, EC 1.1.1.35
   NAD + (S)-3-Hydroxydodecanoyl-CoA ⇌ H+ + NADH + 3-Oxododecanoyl-CoA  (cytosol)

7. Decanoyl-CoA:acetyl-CoA C-acyltransferase, EC 2.3.1.16
   Acetyl-CoA + Decanoyl-CoA ⇌ CoA + 3-Oxododecanoyl-CoA  (cytosol)

8. (S)-Hydroxydecanoyl-CoA hydro-lyase, EC 4.2.1.17
   (S)-Hydroxydecanoyl-CoA ⇌ H2O + (2E)-Decenoyl-CoA  (cytosol)

9. (S)-Hydroxyoctanoyl-CoA:NAD+ oxidoreductase, EC 1.1.1.35
   NAD + (S)-Hydroxyoctanoyl-CoA ⇌ H+ + NADH + 3-Oxooctanoyl-CoA  (cytosol)

10. Hexanoyl-CoA:acetyl-CoA C-acyltransferase, EC 2.3.1.16
   Acetyl-CoA + Hexanoyl-CoA ⇌ CoA + 3-Oxooctanoyl-CoA  (cytosol)

11. (S)-Hydroxyoctanoyl-CoA hydro-lyase, EC 4.2.1.17
   (S)-Hydroxyoctanoyl-CoA ⇌ H2O + (2E)-Octenoyl-CoA  (cytosol)

12. (S)-Hydroxyhexanoyl-CoA hydro-lyase, EC 4.2.1.17
   (S)-Hydroxyhexanoyl-CoA ⇌ H2O + (2E)-Hexenoyl-CoA  (cytosol)